Transport, Outer Membrane in an organism or community that the file does not name
Subsystem of A2M03 (sirno/niche_expansion_data), a genome-scale metabolic model of an organism or community that the file does not name. It holds 30 reactions and 11 genes.
The model file names no subsystems; reactions are grouped by the subsystem or pathway that their identifiers have in BiGG, VMH, KEGG or MetaCyc, so a group may be only a fragment of its pathway.

- 1,4-alpha-D-glucan [extracellular space] -> 1,4-alpha-D-glucan [periplasm]. 1,4-alpha-D-glucan transport via diffusion (extracellular to periplasm) irreversible (EC 2.4.1.161), no gene assigned.
- 3-Methylbutanoic acid [extracellular space] <-> 3-Methylbutanoic acid [periplasm]. 3-methylbutanoic acid transport via diffusion (extracellular to periplasm), encoded by SEED_fig_6666666_304714_peg_1680.
- 3-Oxoadipate [extracellular space] <-> 3-Oxoadipate [periplasm]. 3OXOADPt LPAREN ex RPAREN, no gene assigned.
- 4-Hydroxybenzaldehyde [extracellular space] <-> 4-Hydroxybenzaldehyde [periplasm]. 4-hydroxybenzaldehyde transport via diffusion (extracellular to periplasm), encoded by SEED_fig_6666666_304714_peg_1680.
- 4-Hydroxybenzoate [extracellular space] <-> 4-Hydroxybenzoate [periplasm]. 4-Hydroxybenzoate transport (extracellular), encoded by SEED_fig_6666666_304714_peg_1680.
- Arsenate [extracellular space] <-> Arsenate [periplasm]. Arsenate transporter (extracellular to periplasm), encoded by SEED_fig_6666666_304714_peg_1680.
- Butanol [extracellular space] <-> Butanol [periplasm]. Butanol transport via diffusion (extracellular to periplasm), encoded by SEED_fig_6666666_304714_peg_1680.
- Choline sulfate [extracellular space] <-> Choline sulfate [periplasm]. CHOLS LPAREN ex RPAREN, encoded by SEED_fig_6666666_304714_peg_937.
- Chloramphenicol [periplasm] + H+ [periplasm] -> H+ [cytosol] + Chloramphenicol [extracellular space]. Chloramphenicol transport via TolC system, encoded by (SEED_fig_6666666_304714_peg_3392 and SEED_fig_6666666_304714_peg_796) or (SEED_fig_6666666_304714_peg_3393 and SEED_fig_6666666_304714_peg_796) or (SEED_fig_6666666_304714_peg_3392 and SEED_fig_6666666_304714_peg_3393 and SEED_fig_6666666_304714_peg_796).
- Chromate [extracellular space] <-> Chromate [periplasm]. Cromate transport via diffusion (extracellular to periplasm), encoded by SEED_fig_6666666_304714_peg_1680.
- Doxorubicin [periplasm] + H+ [periplasm] -> H+ [cytosol] + Doxorubicin [extracellular space]. Doxorubicin transport via TolC system, encoded by (SEED_fig_6666666_304714_peg_3392 and SEED_fig_6666666_304714_peg_796) or (SEED_fig_6666666_304714_peg_3393 and SEED_fig_6666666_304714_peg_796) or (SEED_fig_6666666_304714_peg_3392 and SEED_fig_6666666_304714_peg_3393 and SEED_fig_6666666_304714_peg_796).
- Fe(III)dicitrate [extracellular space] + H+ [periplasm] -> H+ [cytosol] + Fe(III)dicitrate [periplasm]. Ferric-dicitrate transport via ton system (extracellular), encoded by SEED_fig_6666666_304714_peg_108 or SEED_fig_6666666_304714_peg_2773.
- Fe-enterobactin [extracellular space] + H+ [periplasm] -> H+ [cytosol] + Fe-enterobactin [periplasm]. Fe-enterobactin transport via ton system (extracellular), encoded by SEED_fig_6666666_304714_peg_426 or SEED_fig_6666666_304714_peg_959 or (SEED_fig_6666666_304714_peg_2773 and SEED_fig_6666666_304714_peg_426) or (SEED_fig_6666666_304714_peg_2773 and SEED_fig_6666666_304714_peg_959).
- Fusidic acid [periplasm] + H+ [periplasm] -> H+ [cytosol] + Fusidic acid [extracellular space]. Fusidic acid transport via TolC system, encoded by (SEED_fig_6666666_304714_peg_3392 and SEED_fig_6666666_304714_peg_796) or (SEED_fig_6666666_304714_peg_3393 and SEED_fig_6666666_304714_peg_796) or (SEED_fig_6666666_304714_peg_3392 and SEED_fig_6666666_304714_peg_3393 and SEED_fig_6666666_304714_peg_796).
- Guanine [extracellular space] <-> Guanine [periplasm]. Guanine transport via diffusion (extracellular to periplasm), encoded by SEED_fig_6666666_304714_peg_1680.
- Bicarbonate [extracellular space] <-> Bicarbonate [periplasm]. Bicarbonate transport via diffusion (extracellular to periplasm), no gene assigned.
- 4-Hydroxyphenylacetate [extracellular space] <-> 4-Hydroxyphenylacetate [periplasm]. 4-hydroxyphenylacetate transport via diffusion (extracellular to periplasm), encoded by SEED_fig_6666666_304714_peg_3558.
- Maltose [extracellular space] -> Maltose [periplasm]. MaltoseMaltotriose transport via diffusion (extracellular to periplasm) irreversible, no gene assigned.
- H+ [periplasm] + Minocycline [periplasm] -> H+ [cytosol] + Minocycline [extracellular space]. Minocycline transport via TolC system, encoded by (SEED_fig_6666666_304714_peg_3392 and SEED_fig_6666666_304714_peg_796) or (SEED_fig_6666666_304714_peg_3393 and SEED_fig_6666666_304714_peg_796) or (SEED_fig_6666666_304714_peg_3392 and SEED_fig_6666666_304714_peg_3393 and SEED_fig_6666666_304714_peg_796).
- Nitrogen [extracellular space] <-> Nitrogen [periplasm]. Nitrogen exchange, diffusion (extra-organism to periplasm), encoded by SEED_fig_6666666_304714_peg_1680.
- Oxalate [extracellular space] <-> Oxalate [periplasm]. Oxalate:Formate antiporter (extracellular to periplasm), encoded by SEED_fig_6666666_304714_peg_1680.
- Protoheme [periplasm] -> Protoheme [extracellular space]. Protoheme transport irreversible out via diffusion (periplasm to extracellular), no gene assigned.
- P-methyltoluene [extracellular space] <-> P-methyltoluene [periplasm]. P Xylt1, no gene assigned.
- H+ [periplasm] + Salmochelin-S4-Fe-III [extracellular space] -> H+ [cytosol] + Salmochelin-S4-Fe-III [periplasm]. Salmochelin S4 Fe III transport via ton system extracellular, encoded by SEED_fig_6666666_304714_peg_959 or (SEED_fig_6666666_304714_peg_2773 and SEED_fig_6666666_304714_peg_2949) or (SEED_fig_6666666_304714_peg_2773 and SEED_fig_6666666_304714_peg_426) or (SEED_fig_6666666_304714_peg_2773 and SEED_fig_6666666_304714_peg_959).
- Toluene [extracellular space] <-> Toluene [periplasm]. Toluene  outer membrane porin transport, encoded by SEED_fig_6666666_304714_peg_1680.
- H+ [periplasm] + Tetracycline [periplasm] -> H+ [cytosol] + Tetracycline [extracellular space]. Tetracycline transport via TolC system, encoded by (SEED_fig_6666666_304714_peg_3392 and SEED_fig_6666666_304714_peg_796) or (SEED_fig_6666666_304714_peg_3393 and SEED_fig_6666666_304714_peg_796) or (SEED_fig_6666666_304714_peg_3392 and SEED_fig_6666666_304714_peg_3393 and SEED_fig_6666666_304714_peg_796).
- Novobiocin [extracellular space] <-> Novobiocin [periplasm]. Novobiocin transport via diffusion (extracellular to periplasm), spontaneous (no gene).
- H+ [periplasm] + Novobiocin [periplasm] -> H+ [cytosol] + Novobiocin [extracellular space]. Novobiocin transport via TolC system, encoded by (SEED_fig_6666666_304714_peg_3392 and SEED_fig_6666666_304714_peg_796) or (SEED_fig_6666666_304714_peg_3393 and SEED_fig_6666666_304714_peg_796) or (SEED_fig_6666666_304714_peg_3392 and SEED_fig_6666666_304714_peg_3393 and SEED_fig_6666666_304714_peg_796).
- Rifampin [extracellular space] <-> Rifampin [periplasm]. Rifampin transport via diffusion (extracellular to periplasm), spontaneous (no gene).
- H+ [periplasm] + Rifampin [periplasm] -> H+ [cytosol] + Rifampin [extracellular space]. Rifampin transport via TolC system, encoded by (SEED_fig_6666666_304714_peg_3392 and SEED_fig_6666666_304714_peg_796) or (SEED_fig_6666666_304714_peg_3393 and SEED_fig_6666666_304714_peg_796) or (SEED_fig_6666666_304714_peg_3392 and SEED_fig_6666666_304714_peg_3393 and SEED_fig_6666666_304714_peg_796).